Alternate Carbon Metabolism in Libanicoccus massiliensis Marseille P3237
Subsystem of EMBL GEMs Libanicoccus massiliensis Marseille P3237, a genome-scale metabolic model of Libanicoccus massiliensis Marseille P3237. It holds 71 reactions and 56 genes.
The model file names no subsystems; reactions are grouped by the subsystem or pathway that their identifiers have in BiGG, VMH, KEGG or MetaCyc, so a group may be only a fragment of its pathway.

1. S-Propane-1,2-diol facilitated transport (12PPDt)
   (S)-Propane-1,2-diol [extracellular space] ⇌ (S)-Propane-1,2-diol [cytosol]

2. Lacaldehyde reductase (S-propane-1,2-diol forming) (LCARS), EC 1.1.1.77
   H+ + L-Lactaldehyde + Nicotinamide adenine dinucleotide - reduced ⇌ (S)-Propane-1,2-diol + Nicotinamide adenine dinucleotide  (cytosol)
   Genes: WP_073293755.1 or WP_073295793.1 or WP_083580443.1

3. 5-dehydro-D-gluconate reductase (5DGLCNR), EC 1.1.1.69
   5-Dehydro-D-gluconate + H+ + Nicotinamide adenine dinucleotide phosphate - reduced ⇌ D-Gluconate + Nicotinamide adenine dinucleotide phosphate  (cytosol)
   Genes: WP_073295755.1

4. Gluconokinase (GNK), EC 2.7.1.12
   ATP + D-Gluconate → 6-Phospho-D-gluconate + ADP + H+  (cytosol)

5. N-acetylmuramate 6-phosphate hydrolase (ACM6PH), EC 4.2.1.126
   N-acetylmuramate 6-phosphate + H2O → N-Acetyl-D-glucosamine 6-phosphate + D-Lactate  (cytosol)
   Genes: WP_073293889.1

6. N-acetylglucosamine-6-phosphate deacetylase (AGDC), EC 3.5.1.25
   N-Acetyl-D-glucosamine 6-phosphate + H2O → Acetate + D-Glucosamine 6-phosphate  (cytosol)
   Genes: WP_073293667.1

7. Glucosamine-6-phosphate deaminase (G6PDA), EC 3.5.99.6
   D-Glucosamine 6-phosphate + H2O → D-Fructose 6-phosphate + Ammonium  (cytosol)
   Genes: WP_073293558.1

8. D-fructose 6-phosphate phosphatase (F6PP)
   D-Fructose 6-phosphate + H2O → D-Fructose + Phosphate  (cytosol)
   Genes: WP_073293639.1

9. Xylose isomerase (XYLI2), EC 5.3.1.5
   D-Glucose ⇌ D-Fructose  (cytosol)

10. Mannose-6-phosphate isomerase (MAN6PI), EC 5.3.1.8
   D-Mannose 6-phosphate ⇌ D-Fructose 6-phosphate  (cytosol)
   Genes: WP_073293400.1 or WP_073295046.1

11. N-acetylmannosamine 6-phosphate epimerase (AMANAPEr), EC 5.1.3.9
   N-Acetyl-D-mannosamine 6-phosphate ⇌ N-Acetyl-D-glucosamine 6-phosphate  (cytosol)

12. N-Acetylneuraminate lyase (ACNML), EC 4.1.3.3
   N-Acetylneuraminate → N-Acetyl-D-mannosamine + Pyruvate  (cytosol)
   Genes: WP_073296438.1

13. N-acetyl-D-mannosamine kinase (AMANK), EC 2.7.1.60
   N-Acetyl-D-mannosamine + ATP → N-Acetyl-D-mannosamine 6-phosphate + ADP + H+  (cytosol)

14. Methylisocitrate lyase (MCITL2), EC 4.1.3.30
   Methylisocitrate ⇌ Pyruvate + Succinate  (cytosol)

15. Alcohol dehydrogenase (glycerol) (ALCD19), EC 1.1.1.72
   D-Glyceraldehyde + H+ + Nicotinamide adenine dinucleotide - reduced ⇌ Glycerol + Nicotinamide adenine dinucleotide  (cytosol)
   Genes: WP_083580445.1

16. Glycerol dehydrogenase (GLYCDx), EC 1.1.1.6
   Glycerol + Nicotinamide adenine dinucleotide → Dihydroxyacetone + H+ + Nicotinamide adenine dinucleotide - reduced  (cytosol)
   Genes: WP_073293713.1 or WP_073293753.1

17. Glycerol kinase (GLYK), EC 2.7.1.30
   ATP + Glycerol → ADP + Glycerol 3-phosphate + H+  (cytosol)
   Genes: WP_083580834.1

18. Glycerol-3-phosphate dehydrogenase (NADP) (G3PD2), EC 1.1.1.94
   Glycerol 3-phosphate + Nicotinamide adenine dinucleotide phosphate ⇌ Dihydroxyacetone phosphate + H+ + Nicotinamide adenine dinucleotide phosphate - reduced  (cytosol)
   Genes: WP_073294771.1

19. Glycerol-3-phosphatase (G3PT), EC 3.1.3.21
   Glycerol 3-phosphate + H2O → Glycerol + Phosphate  (cytosol)
   Genes: WP_073293639.1

20. Alcohol dehydrogenase (butanol) (ALCD4), EC 1.1.1, 1.1.1.-
   Nicotinamide adenine dinucleotide + Butanol ⇌ Butanal + H+ + Nicotinamide adenine dinucleotide - reduced  (cytosol)
   Genes: WP_073295227.1 or WP_083580445.1

21. Altronate hydrolase (ALTRH), EC 4.2.1.7
   D-Altronate → 2-Dehydro-3-deoxy-D-gluconate + H2O  (cytosol)
   Genes: WP_073295763.1

22. 2-dehydro-3-deoxygluconokinase (DDGLK), EC 2.7.1.45
   2-Dehydro-3-deoxy-D-gluconate + ATP → 2-Dehydro-3-deoxy-D-gluconate 6-phosphate + ADP + H+  (cytosol)
   Genes: WP_073295749.1

23. Arginine deiminase (ARGDr), EC 3.5.3.6
   L-Arginine + H2O → L-Citrulline + Ammonium  (cytosol)
   Genes: WP_083580669.1

24. 3,5-cyclic-nucleotide phosphodiesterase (CDGUNPD)
   H2O + Cyclic diguanosine monophosphate → H+ + 5-Phosphoguanylyl(3->5)guanosine  (cytosol)
   Genes: WP_073293478.1 or WP_073293906.1 or WP_073295890.1

25. Fructose-1-phosphate kinase (FRUK), EC 2.7.1.56
   ATP + D-Fructose 1-phosphate → ADP + D-Fructose 1,6-bisphosphate + H+  (cytosol)
   Genes: WP_073295644.1

26. Galactokinase (GALKr), EC 2.7.1.6
   ATP + D-Galactose ⇌ ADP + Alpha-D-Galactose 1-phosphate + H+  (cytosol)
   Genes: WP_073296194.1

27. Glucuronate isomerase (D-glucuronate) (GUI1), EC 5.3.1.12
   D-Glucuronate ⇌ D-Fructuronate  (cytosol)
   Genes: WP_073295767.1

28. Mannonate oxidoreductase (MANAO), EC 1.1.1.57
   D-Mannonate + Nicotinamide adenine dinucleotide ⇌ D-Fructuronate + H+ + Nicotinamide adenine dinucleotide - reduced  (cytosol)
   Genes: WP_073295760.1

29. Glucuronate isomerase (D-galacturonate) (GUI2), EC 5.3.1.12
   D-Galacturonate ⇌ D-Tagaturonate  (cytosol)
   Genes: WP_073295767.1

30. Tagaturonate reductase (TAGURr), EC 1.1.1.58
   D-Altronate + Nicotinamide adenine dinucleotide ⇌ H+ + Nicotinamide adenine dinucleotide - reduced + D-Tagaturonate  (cytosol)
   Genes: WP_073295765.1

31. Hydroxypyruvate reductase (NADH) (HPYRRx), EC 1.1.1.81
   H+ + Hydroxypyruvate + Nicotinamide adenine dinucleotide - reduced → (R)-Glycerate + Nicotinamide adenine dinucleotide  (cytosol)
   Genes: WP_073293717.1 or WP_073295535.1 or WP_073295707.1

32. L-idonate 5-dehydrogenase (IDOND), EC 1.1.1.366
   5-Dehydro-D-gluconate + H+ + Nicotinamide adenine dinucleotide - reduced ⇌ L-Idonate + Nicotinamide adenine dinucleotide  (cytosol)

33. Ketoinositol reductase (INOSR)
   Myo-Inositol + Nicotinamide adenine dinucleotide phosphate ⇌ H+ + Nicotinamide adenine dinucleotide phosphate - reduced + 2-Inosose  (cytosol)
   Genes: WP_073296378.1

34. B-galactosidase (LACZpp), EC 3.2.1.23
   H2O + Lactose → D-Galactose + D-Glucose  (periplasm)

35. Lactaldehyde dehydrogenase (LCADi), EC 1.2.1.22
   H2O + L-Lactaldehyde + Nicotinamide adenine dinucleotide → 2 H+ + L-Lactate + Nicotinamide adenine dinucleotide - reduced  (cytosol)
   Genes: WP_073295227.1

36. D-mannonate hydrolyase (MNNH), EC 4.2.1.8
   D-Mannonate → 2-Dehydro-3-deoxy-D-gluconate + H2O  (cytosol)
   Genes: WP_073295757.1

37. 2-Oxobutanoate formate lyase (OBTFL), EC 2.3.1.54
   2-Oxobutanoate + Coenzyme A → Formate + Propanoyl-CoA  (cytosol)
   Genes: WP_073293430.1 or (WP_073293430.1 and WP_073293432.1)

38. Formyl-CoA Transferase (FORCT), EC 2.8.3.16
   Formyl-CoA + Oxalate ⇌ Formate + Oxalyl-CoA  (cytosol)
   Genes: WP_073297520.1

39. Oxalyl-CoA decarboxylase (OXCDC), EC 4.1.1.8
   H+ + Oxalyl-CoA → CO2 + Formyl-CoA  (cytosol)

40. 2-methylcitrate synthase (MCITS), EC 2.3.3.5
   H2O + Oxaloacetate + Propanoyl-CoA → 2-Methylcitrate + Coenzyme A + H+  (cytosol)
   Genes: WP_073297445.1

41. 2-methylcitrate dehydratase (MCITD), EC 4.2.1.79
   2-Methylcitrate → Cis-2-Methylaconitate + H2O  (cytosol)

42. 2-methylisocitrate dehydratase (MICITDr), EC 4.2.1.99
   Cis-2-Methylaconitate + H2O ⇌ Methylisocitrate  (cytosol)
   Genes: WP_073294624.1

43. Phosphate acetyltransferase (PTA2), EC 2.3.1.8
   Phosphate + Propanoyl-CoA → Coenzyme A + Propanoyl phosphate  (cytosol)
   Genes: WP_073295022.1

44. Propionate kinase (PPAKr), EC 2.7.2.15
   ADP + Propanoyl phosphate ⇌ ATP + Propionate (n-C3:0)  (cytosol)
   Genes: WP_073295063.1

45. Acetate-CoA ligase (ADP-forming) (ACCOAL), EC 6.2.1.13
   ATP + Coenzyme A + Propionate (n-C3:0) → ADP + Phosphate + Propanoyl-CoA  (cytosol)

46. 2-oxopent-4-enoate hydratase (OP4ENH), EC 4.2.1.80
   H2O + 2-Oxopent-4-enoate → 4-Hydroxy-2-oxopentanoate  (cytosol)
   Genes: WP_073293871.1

47. 4-hydroxy-2-oxopentanoate aldolase (HOPNTAL), EC 4.1.3.39
   4-Hydroxy-2-oxopentanoate → Acetaldehyde + Pyruvate  (cytosol)

48. Aldehyde dehydrogenase (acetaldehyde, NAD) (ALDD2x), EC 1.2.1.5
   Acetaldehyde + H2O + Nicotinamide adenine dinucleotide → Acetate + 2 H+ + Nicotinamide adenine dinucleotide - reduced  (cytosol)
   Genes: WP_083580443.1

49. Phosphoglycolate phosphatase (PGLYCP), EC 3.1.3.18
   2-Phosphoglycolate + H2O → Glycolate + Phosphate  (cytosol)
   Genes: WP_073293199.1 or WP_073294170.1 or WP_083580449.1 or WP_083580825.1

50. Glycolate oxidase (GLYCTO2)
   Glycolate + Ubiquinone-8 → Glyoxylate + Ubiquinol-8  (cytosol)
   Genes: WP_073296111.1

51. Glycolate oxidase (GLYCTO3)
   Glycolate + Menaquinone 8 → Glyoxylate + Menaquinol 8  (cytosol)
   Genes: WP_073296111.1

52. Glycolate oxidase (GLYCTO4)
   2-Demethylmenaquinone 8 + Glycolate → 2-Demethylmenaquinol 8 + Glyoxylate  (cytosol)
   Genes: WP_073296111.1

53. Phosphomannomutase (PMANM), EC 5.4.2.8
   D-Mannose 1-phosphate ⇌ D-Mannose 6-phosphate  (cytosol)
   Genes: WP_073293763.1 or WP_073296991.1

54. Mannose 6-phosphate phosphatase (MN6PP)
   H2O + D-Mannose 6-phosphate → D-Mannose + Phosphate  (cytosol)
   Genes: WP_073293639.1

55. Hexokinase (D-mannose:ATP) (HEX4), EC 2.7.1.7
   ATP + D-Mannose → ADP + H+ + D-Mannose 6-phosphate  (cytosol)

56. Phosphopentomutase (PPM), EC 5.4.2, 5.4.2.2, 5.4.2.7
   Alpha-D-Ribose 1-phosphate ⇌ Alpha-D-Ribose 5-phosphate  (cytosol)
   Genes: WP_073296991.1

57. Ribose 5-phosphate phosphatase (R5PP)
   H2O + Alpha-D-Ribose 5-phosphate → Phosphate + D-Ribose  (cytosol)
   Genes: WP_073293639.1

58. Ribokinase (RBK), EC 2.7.1.15
   ATP + D-Ribose → ADP + H+ + Alpha-D-Ribose 5-phosphate  (cytosol)

59. Phosphopentomutase 2 (deoxyribose) (PPM2), EC 5.4.2.7
   2-Deoxy-D-ribose 1-phosphate ⇌ 2-Deoxy-D-ribose 5-phosphate  (cytosol)

60. Deoxyribose-phosphate aldolase (DRPA), EC 4.1.2.4
   2-Deoxy-D-ribose 5-phosphate → Acetaldehyde + Glyceraldehyde 3-phosphate  (cytosol)
   Genes: WP_073296601.1

61. UDPglucose 4-epimerase (UDPG4E), EC 5.1.3.2
   UDPglucose ⇌ UDPgalactose  (cytosol)
   Genes: WP_073293600.1 or WP_073293769.1

62. 3-methyl-2-oxopentanoate dehydrogenase (ferredoxin) (VOR3b)
   (S)-3-Methyl-2-oxopentanoate + Coenzyme A + Ferredoxin (oxidized form 4:2) ⇌ CO2 + H+ + 2-Methylbutanoyl-CoA + Ferredoxin (reduced form 4:2)  (cytosol)

63. Amylomaltase (maltotriose) (AMALT1), EC 2.4.1.25
   Maltose + Maltotriose → D-Glucose + Maltotetraose  (cytosol)
   Genes: WP_073296384.1

64. Amylomaltase (maltotetraose) (AMALT2), EC 2.4.1.25
   Maltose + Maltotetraose → D-Glucose + Maltopentaose  (cytosol)
   Genes: WP_073296384.1

65. Amylomaltase (maltopentaose) (AMALT3), EC 2.4.1.25
   Maltose + Maltopentaose → D-Glucose + Maltohexaose  (cytosol)
   Genes: WP_073296384.1

66. Amylomaltase (maltohexaose) (AMALT4), EC 2.4.1.25
   Maltose + Maltohexaose → D-Glucose + Maltoheptaose  (cytosol)
   Genes: WP_073296384.1

67. Maltodextrin phosphorylase (maltoheptaose) (MLTP3), EC 2.4.1.1
   Maltoheptaose + Phosphate ⇌ D-Glucose 1-phosphate + Maltohexaose  (cytosol)

68. Maltodextrin phosphorylase (maltopentaose) (MLTP1), EC 2.4.1.1
   Maltopentaose + Phosphate ⇌ D-Glucose 1-phosphate + Maltotetraose  (cytosol)

69. Phosphoglucomutase (PGMT), EC 5.4.2.5
   D-Glucose 1-phosphate ⇌ D-Glucose 6-phosphate  (cytosol)
   Genes: WP_073293657.1 or WP_073294486.1 or WP_073295623.1 or WP_073296991.1 or WP_083580449.1 or WP_083580553.1

70. Maltodextrin glucosidase (maltotetraose) (MLTG2)
   H2O + Maltotetraose → D-Glucose + Maltotriose  (cytosol)

71. Maltodextrin glucosidase (maltohexaose) (MLTG4), EC 3.2.1.20
   H2O + Maltohexaose → D-Glucose + Maltopentaose  (cytosol)